One subsystem of The Consensus Genome-Scale Metabolic Model of Yeast (hongzhonglu/digital_cell_course), a genome-scale metabolic model of Saccharomyces cerevisiae S288C: 7 reactions and 4 genes.

1. 5,10-methylenetetrahydrofolate reductase (NADPH), EC 1.5.1.20
   5,10-methylenetetrahydrofolate + H+ + NADPH → 5-methyltetrahydrofolate + NADP(+)  (cytoplasm)
   Genes: MET13 or MET12
   Evidence: PMID 21623372
   KEGG R01224; MetaNetX MNXR101752
   Note: model.S(601,63) curated (PR #222)

2. methylenetetrahydrofolate dehydrogenase (NADP), EC 1.5.1.5, 3.5.4.9, 6.3.4.3
   5,10-methylenetetrahydrofolate + NADP(+) ⇌ 5,10-methenyl-THF + NADPH  (cytoplasm)
   Genes: ADE3
   KEGG R01220; MetaNetX MNXR101749

3. methenyltetrahydrofolate cyclohydrolase, EC 1.5.1.5, 3.5.4.9, 6.3.4.3
   5,10-methenyl-THF + H2O ⇌ 10-formyl-THF + H+  (cytoplasm)
   Genes: ADE3
   KEGG R01655; MetaNetX MNXR101748

4. formate-tetrahydrofolate ligase, EC 1.5.1.5, 3.5.4.9, 6.3.4.3
   ATP + formate + THF ⇌ 10-formyl-THF + ADP + phosphate  (cytoplasm)
   Genes: ADE3
   Evidence: PMID 10871621, 1916088, 8852837
   KEGG R00943; MetaNetX MNXR99672

5. formate-tetrahydrofolate ligase, EC 1.5.1.5, 3.5.4.9, 6.3.4.3
   ATP + formate + THF ⇌ 10-formyl-THF + ADP + phosphate  (mitochondrion)
   Genes: MIS1
   Evidence: PMID 10871621, 1916088, 8852837
   KEGG R00943; MetaNetX MNXR99672

6. methenyltetrahydrifikate cyclohydrolase, EC 1.5.1.5, 3.5.4.9, 6.3.4.3
   5,10-methenyl-THF + H2O ⇌ 10-formyl-THF + H+  (mitochondrion)
   Genes: MIS1
   KEGG R01655; MetaNetX MNXR101748

7. methylenetetrahydrofolate dehydrogenase (NADP), EC 1.5.1.5, 3.5.4.9, 6.3.4.3
   5,10-methylenetetrahydrofolate + NADP(+) ⇌ 5,10-methenyl-THF + NADPH  (mitochondrion)
   Genes: MIS1
   Evidence: PMID 10871621, 1916088, 8852837
   KEGG R01220; MetaNetX MNXR101749

Subsystem: One carbon pool by folate